AGORA2 Escherichia coli TW14425: Glycerophospholipid metabolism (part 1 of 2)
Organism: Escherichia coli TW14425
190 reactions and 28 genes.

- 14-methyl-hexa-decanoyl-ACP + CoA ⇌ acyl carrier protein + fa12coa,Anteiso-C17:0 CoA Anteisoheptadecanoyl-CoA in the cytosol. 14-methyl-hexa-decanoyl-ACP[acyl-carrier-protein] transferase (EC 2.3.1.180), encoded by TW14425_RS0103285.
- 2-methylbutanoyl-CoA(4-) + acyl carrier protein ⇌ 2-methylbutanoyl-ACP,2-methylbutyryl-ACP + CoA in the cytosol. 2-methylbutanoyl-CoA[acyl-carrier-protein] transferase (EC 2.3.1.180), encoded by TW14425_RS0103285.
- 12-methyl-tetra-decanoyl-ACP + CoA ⇌ acyl carrier protein + fa4coa,Anteiso-C15:0 CoA Anteisopentadecanoyl-CoA in the cytosol. 12-methyl-tetra-decanoyl-ACP[acyl-carrier-protein] transferase (EC 2.3.1.180), encoded by TW14425_RS0103285.
- acyl carrier protein + isobutyryl-CoA(4-) ⇌ 2-methylpropionyl-ACP,isobutyryl-ACP + CoA in the cytosol. 2-methylpropionyl-CoA[acyl-carrier-protein] transferase (EC 2.3.1.180), encoded by TW14425_RS0103285.
- 14-methyl-pentadecanoyl-ACP + CoA ⇌ acyl carrier protein + fa6coa,Iso-C16:0 CoA Isohexadecanoyl-CoA in the cytosol. 14-methyl-pentadecanoyl-ACP[acyl-carrier-protein] transferase (EC 2.3.1.180), encoded by TW14425_RS0103285.
- 15-methyl-hexa-decanoyl-ACP + CoA ⇌ acyl carrier protein + fa11coa, Iso-C17:0 CoA Isoheptadecanoyl-CoA in the cytosol. 15-methyl-hexa-decanoyl-ACP[acyl-carrier-protein] transferase (EC 2.3.1.180), encoded by TW14425_RS0103285.
- 13-methyl-tetra-decanoyl-ACP + CoA ⇌ acyl carrier protein + fa3coa,Iso-C15:0 CoA Isopentadecanoyl-CoA in the cytosol. 13-methyl-tetra-decanoyl-ACP[acyl-carrier-protein] transferase (EC 2.3.1.180), encoded by TW14425_RS0103285.
- 12-methyl-tridecanoyl-ACP + CoA ⇌ acyl carrier protein + fa1coa,Iso-C14:0 CoA Isotetradecanoyl-CoA in the cytosol. 12-methyl-tridecanoyl-ACP[acyl-carrier-protein] transferase (EC 2.3.1.180), encoded by TW14425_RS0103285.
- acyl carrier protein + Isovaleryl-CoA ⇌ 3-methylbutanoyl-ACP,isovaleryl-ACP + CoA in the cytosol. 3-methylbutanoyl-CoA[acyl-carrier-protein] transferase (EC 2.3.1.180), encoded by TW14425_RS0103285.
- CoA + Palmitoyl-ACP (n-C16:0ACP) ⇌ acyl carrier protein + Palmitoyl-CoA (n-C16:0CoA) in the cytosol. hexadecanoyl-ACP[acyl-carrier-protein] transferase (EC 2.3.1.180), encoded by TW14425_RS0103285.
- CoA + Octadecanoyl-ACP (n-C18:0ACP) ⇌ acyl carrier protein + Stearoyl-CoA (n-C18:0CoA) in the cytosol. stearyl-ACP[acyl-carrier-protein] transferase (EC 2.3.1.180), encoded by TW14425_RS0103285.
- CoA + Myristoyl-ACP (n-C14:0ACP) ⇌ acyl carrier protein + Tetradecanoyl-CoA (n-C14:0CoA) in the cytosol. tetradecanoyl-ACP[acyl-carrier-protein] transferase (EC 2.3.1.180), encoded by TW14425_RS0103285.
- 1-tetradecanoyl-sn-glycerol 3-phosphate + Tetradecanoyl-CoA (n-C14:0CoA) → CoA + 1,2-ditetradecanoyl-sn-glycerol 3-phosphate in the cytosol. myristoyl-1-acylglycerol-3-phosphate O-acyltransferase (EC 2.3.1.51), encoded by TW14425_RS0110335.
- CTP + H+ + 1,2-ditetradecanoyl-sn-glycerol 3-phosphate → CDP-1,2-ditetradecanoylglycerol + Diphosphate in the cytosol. CDP-diacylglycerol synthetase (n-C14:0) (EC 2.7.7.41), encoded by TW14425_RS0119015 or TW14425_RS0101650.
- CDP-1,2-ditetradecanoylglycerol + H2O → CMP + 2 H+ + 1,2-ditetradecanoyl-sn-glycerol 3-phosphate in the cytosol. CDP-Diacylglycerol pyrophostatase (n-C14:0) (EC 3.6.1.26), encoded by TW14425_RS0100700.
- CDP-1,2-ditetradecanoylglycerol + Glycerol 3-phosphate → CMP + H+ + Phosphatidylglycerophosphate (ditetradecanoyl, n-C14:0) in the cytosol. Phosphatidylglycerol synthase (n-C14:0) (EC 2.7.8.5), encoded by TW14425_RS0101655 or TW14425_RS0122060.
- H2O + Phosphatidylglycerophosphate (ditetradecanoyl, n-C14:0) → Phosphatidylglycerol (ditetradecanoyl, n-C14:0) + phosphate in the cytosol. phosphatidylglycerol phosphate phosphatase (n-C14:0) (EC 3.1.3.27), encoded by TW14425_RS0108210 or TW14425_RS0102155.
- 2 Phosphatidylglycerol (ditetradecanoyl, n-C14:0) ⇌ cardiolipin (tetratetradecanoyl, n-C14:0) + Glycerol in the cytosol. myristoyl-cardiolipin synthase (EC 2.7.8.-), encoded by TW14425_RS0102430 or TW14425_RS0120780.
- 2 Phosphatidylglycerol (dihexadecanoyl, n-C16:0) ⇌ cardiolipin (tetrahexadecanoyl, n-C16:0) + Glycerol in the cytosol. palmitoyl-cardiolipin synthase (EC 2.7.8.-), encoded by TW14425_RS0120780 or TW14425_RS0102430.
- 2 Phosphatidylglycerol (dioctadecanoyl, n-C18:0) ⇌ cardiolipin (tetraoctadecanoyl, n-C18:0) + Glycerol in the cytosol. stearoyl-cardiolipin synthase (EC 2.7.8.-), encoded by TW14425_RS0102430 or TW14425_RS0120780.
- 2 Phosphatidylglycerol (12-methyl-tetradecanoyl, anteiso-C15) ⇌ cardiolipin (12-methyl-tetradecanoyl, anteiso-C15) + Glycerol in the cytosol. anteisopentadecanoyl-cardiolipin synthase (EC 2.7.8.-), encoded by TW14425_RS0102430 or TW14425_RS0120780.
- 2 Phosphatidylglycerol (14-methyl-hexadecanoyl, anteiso-C17) ⇌ cardiolipin (14-methyl-hexadecanoyl, anteiso-C17) + Glycerol in the cytosol. anteisoheptadecanoyl-cardiolipin synthase (EC 2.7.8.-), encoded by TW14425_RS0120780 or TW14425_RS0102430.
- 2 Phosphatidylglycerol (12-methyltridecanoyl, iso-C14) ⇌ cardiolipin (12-methyl-tridecanoyl, iso-C14) + Glycerol in the cytosol. isotetradecanoyl-cardiolipin synthase (EC 2.7.8.-), encoded by TW14425_RS0120780 or TW14425_RS0102430.
- 2 Phosphatidylglycerol (13-methyltetradecanoyl, iso-C15) ⇌ cardiolipin (13-methyl-tetradecanoyl, iso-C15) + Glycerol in the cytosol. isopentadecanoyl-cardiolipin synthase (EC 2.7.8.-), encoded by TW14425_RS0102430 or TW14425_RS0120780.
- 2 Phosphatidylglycerol (14-methylpentadecanoyl, iso-C16) ⇌ cardiolipin (14-methyl-pentadecanoyl, iso-C16) + Glycerol in the cytosol. isohexadecanoyl-cardiolipin synthase (EC 2.7.8.-), encoded by TW14425_RS0102430 or TW14425_RS0120780.
- 2 Phosphatidylglycerol (15-methyl-hexadecanoyl, iso-C17) ⇌ cardiolipin (15-methyl-hexadecanoyl, iso-C17) + Glycerol in the cytosol. isoheptadecanoyl-cardiolipin synthase (EC 2.7.8.-), encoded by TW14425_RS0120780 or TW14425_RS0102430.
- Glycerol + NAD+ → glycerone + H+ + NADH in the cytosol. Glycerol dehydrogenase (EC 1.1.1.6), encoded by TW14425_RS0121470 or TW14425_RS0114040.
- ATP + Glycerol → ADP + Glycerol 3-phosphate + H+ in the cytosol. Glycerol Kinase (EC 2.7.1.30), encoded by TW14425_RS0100660.
- Dodecanoyl-ACP (n-C12:0ACP) + Glycerol 3-phosphate → 1-acyl-sn-glycerol 3-phosphate(2-) + acyl carrier protein in the cytosol. glycerol-3-phosphate acyltransferase (C12:0) (EC 2.3.1.15), encoded by TW14425_RS0114505 or (TW14425_RS0103295 and TW14425_RS0110105).
- 1-acyl-sn-glycerol 3-phosphate(2-) + Dodecanoyl-ACP (n-C12:0ACP) → acyl carrier protein + 1,2-didodecanoyl-sn-glycerol 3-phosphate in the cytosol. 1-tetradecanoyl-sn-glycerol 3-phosphate O-acyltransferase (n-C12:0) (EC 2.3.1.51), encoded by TW14425_RS0110335.
- CTP + H+ + 1,2-didodecanoyl-sn-glycerol 3-phosphate → CDP-1,2-didodecanoylglycerol + Diphosphate in the cytosol. CDP-diacylglycerol synthetase (n-C12:0) (EC 2.7.7.41), encoded by TW14425_RS0101650 or TW14425_RS0119015.
- CDP-1,2-didodecanoylglycerol + H2O → CMP + 2 H+ + 1,2-didodecanoyl-sn-glycerol 3-phosphate in the cytosol. CDP-Diacylglycerol pyrophostatase (n-C12:0) (EC 3.6.1.26), encoded by TW14425_RS0100700.
- CDP-1,2-didodecanoylglycerol + Glycerol 3-phosphate → CMP + H+ + Phosphatidylglycerophosphate (didodecanoyl, n-C12:0) in the cytosol. Phosphatidylglycerol synthase (n-C12:0) (EC 2.7.8.5), encoded by TW14425_RS0101655 or TW14425_RS0122060.
- H2O + Phosphatidylglycerophosphate (didodecanoyl, n-C12:0) → Phosphatidylglycerol (didodecanoyl, n-C12:0) + phosphate in the cytosol. phosphatidylglycerol phosphate phosphatase (n-C14:0) (EC 3.1.3.27), encoded by TW14425_RS0108210 or TW14425_RS0102155.
- CDP-1,2-didodecanoylglycerol + L-serine → CMP + H+ + phosphatidylserine (didodecanoyl, n-C12:0) in the cytosol. Phosphatidylserine syntase (n-C12:0) (EC 2.7.8.8), encoded by TW14425_RS0122695.
- H+ + phosphatidylserine (didodecanoyl, n-C12:0) → CO2 + phosphatidylethanolamine (didodecanoyl, n-C12:0) in the cytosol. Phosphatidylserine decarboxylase (n-C12:0) (EC 4.1.1.65), encoded by TW14425_RS0111875.
- 1-acyl-sn-glycerol 3-phosphate(2-) + H2O → laurate + Glycerol 3-phosphate + H+ in the cytosol. Lysophospholipase L1 (2-acylglycerophosphotidate, n-C12:0) (EC 3.1.1.5), encoded by TW14425_RS0122210.
- Glycerol 3-phosphate + Myristoyl-ACP (n-C14:0ACP) → 1-tetradecanoyl-sn-glycerol 3-phosphate + acyl carrier protein in the cytosol. glycerol-3-phosphate acyltransferase (C14:0) (EC 2.3.1.15), encoded by TW14425_RS0114505 or (TW14425_RS0103295 and TW14425_RS0110105).
- 1-tetradecanoyl-sn-glycerol 3-phosphate + Myristoyl-ACP (n-C14:0ACP) → acyl carrier protein + 1,2-ditetradecanoyl-sn-glycerol 3-phosphate in the cytosol. 1-tetradecanoyl-sn-glycerol 3-phosphate O-acyltransferase (n-C14:0) (EC 2.3.1.51), encoded by TW14425_RS0110335.
- 1-tetradecanoyl-sn-glycerol 3-phosphate + H2O → Glycerol 3-phosphate + H+ + tetradecanoate (n-C14:0) in the cytosol. Lysophospholipase L1 (2-acylglycerophosphotidate, n-C14:0) (EC 3.1.1.5), encoded by TW14425_RS0122210.
- Glycerol 3-phosphate + cis-tetradec-7-enoyl-[acyl-carrier protein] (n-C14:1) → 1-tetradec-7-enoyl-sn-glycerol 3-phosphate + acyl carrier protein in the cytosol. glycerol-3-phosphate acyltransferase (C14:1) (EC 2.3.1.15), encoded by TW14425_RS0114505 or (TW14425_RS0103295 and TW14425_RS0110105).
- 1-tetradec-7-enoyl-sn-glycerol 3-phosphate + cis-tetradec-7-enoyl-[acyl-carrier protein] (n-C14:1) → acyl carrier protein + 1,2-ditetradec-7-enoyl-sn-glycerol 3-phosphate in the cytosol. 1-tetradec-7-enoyl-sn-glycerol 3-phosphate O-acyltransferase (n-C14:1) (EC 2.3.1.51), encoded by TW14425_RS0110335.
- CTP + H+ + 1,2-ditetradec-7-enoyl-sn-glycerol 3-phosphate → CDP-1,2-ditetradec-7-enoylglycerol + Diphosphate in the cytosol. CDP-diacylglycerol synthetase (n-C14:1) (EC 2.7.7.41), encoded by TW14425_RS0119015 or TW14425_RS0101650.
- CDP-1,2-ditetradec-7-enoylglycerol + H2O → CMP + 2 H+ + 1,2-ditetradec-7-enoyl-sn-glycerol 3-phosphate in the cytosol. CDP-Diacylglycerol pyrophostatase (n-C14:1) (EC 3.6.1.26), encoded by TW14425_RS0100700.
- CDP-1,2-ditetradec-7-enoylglycerol + Glycerol 3-phosphate → CMP + H+ + Phosphatidylglycerophosphate (ditetradec-7-enoyl, n-C14:1) in the cytosol. Phosphatidylglycerol synthase (n-C14:1) (EC 2.7.8.5), encoded by TW14425_RS0122060 or TW14425_RS0101655.
- H2O + Phosphatidylglycerophosphate (ditetradec-7-enoyl, n-C14:1) → Phosphatidylglycerol (ditetradec-7-enoyl, n-C14:1) + phosphate in the cytosol. phosphatidylglycerol phosphate phosphatase (n-C14:1) (EC 3.1.3.27), encoded by TW14425_RS0108210 or TW14425_RS0102155.
- CDP-1,2-ditetradec-7-enoylglycerol + L-serine → CMP + H+ + phosphatidylserine (ditetradec-7-enoyl, n-C14:1) in the cytosol. Phosphatidylserine syntase (n-C14:1) (EC 2.7.8.8), encoded by TW14425_RS0122695.
- H+ + phosphatidylserine (ditetradec-7-enoyl, n-C14:1) → CO2 + phosphatidylethanolamine (ditetradec-7-enoyl, n-C14:1) in the cytosol. Phosphatidylserine decarboxylase (n-C14:1) (EC 4.1.1.65), encoded by TW14425_RS0111875.
- 1-tetradec-7-enoyl-sn-glycerol 3-phosphate + H2O → Glycerol 3-phosphate + H+ + tetradecenoate (n-C14:1) in the cytosol. Lysophospholipase L1 (2-acylglycerophosphotidate, n-C14:1) (EC 3.1.1.5), encoded by TW14425_RS0122210.
- Glycerol 3-phosphate + Palmitoyl-ACP (n-C16:0ACP) → 1-hexadecanoyl-sn-glycerol 3-phosphate + acyl carrier protein in the cytosol. glycerol-3-phosphate acyltransferase (C16:0) (EC 2.3.1.15), encoded by TW14425_RS0114505 or (TW14425_RS0103295 and TW14425_RS0110105).
- 1-hexadecanoyl-sn-glycerol 3-phosphate + Palmitoyl-CoA (n-C16:0CoA) → CoA + 1,2-dihexadecanoyl-sn-glycerol 3-phosphate in the cytosol. palmitoyl-1-acylglycerol-3-phosphate O-acyltransferase (EC 2.3.1.51), encoded by TW14425_RS0110335.
- CTP + H+ + 1,2-dihexadecanoyl-sn-glycerol 3-phosphate → CDP-1,2-dihexadecanoylglycerol + Diphosphate in the cytosol. CDP-diacylglycerol synthetase (n-C16:0) (EC 2.7.7.41), encoded by TW14425_RS0119015 or TW14425_RS0101650.
- CDP-1,2-dihexadecanoylglycerol + H2O → CMP + 2 H+ + 1,2-dihexadecanoyl-sn-glycerol 3-phosphate in the cytosol. CDP-Diacylglycerol pyrophostatase (n-C16:0) (EC 3.6.1.26), encoded by TW14425_RS0100700.
- CDP-1,2-dihexadecanoylglycerol + Glycerol 3-phosphate → CMP + H+ + Phosphatidylglycerophosphate (dihexadecanoyl, n-C16:0) in the cytosol. Phosphatidylglycerol synthase (n-C16:0) (EC 2.7.8.5), encoded by TW14425_RS0122060 or TW14425_RS0101655.
- H2O + Phosphatidylglycerophosphate (dihexadecanoyl, n-C16:0) → Phosphatidylglycerol (dihexadecanoyl, n-C16:0) + phosphate in the cytosol. phosphatidylglycerol phosphate phosphatase (n-C16:0) (EC 3.1.3.27), encoded by TW14425_RS0108210 or TW14425_RS0102155.
- CDP-1,2-dihexadecanoylglycerol + L-serine → CMP + H+ + phosphatidylserine (dihexadecanoyl, n-C16:0) in the cytosol. Phosphatidylserine syntase (n-C16:0) (EC 2.7.8.8), encoded by TW14425_RS0122695.
- H+ + phosphatidylserine (dihexadecanoyl, n-C16:0) → CO2 + phosphatidylethanolamine (dihexadecanoyl, n-C16:0) in the cytosol. Phosphatidylserine decarboxylase (n-C16:0) (EC 4.1.1.65), encoded by TW14425_RS0111875.
- 1-hexadecanoyl-sn-glycerol 3-phosphate + Palmitoyl-ACP (n-C16:0ACP) → acyl carrier protein + 1,2-dihexadecanoyl-sn-glycerol 3-phosphate in the cytosol. 1-hexadecanoyl-sn-glycerol 3-phosphate O-acyltransferase (n-C16:0) (EC 2.3.1.51), encoded by TW14425_RS0110335.
- 1-hexadecanoyl-sn-glycerol 3-phosphate + H2O → Glycerol 3-phosphate + H+ + Hexadecanoate (n-C16:0) in the cytosol. Lysophospholipase L1 (2-acylglycerophosphotidate, n-C16:0) (EC 3.1.1.5), encoded by TW14425_RS0122210.
- Glycerol 3-phosphate + cis-hexadec-9-enoyl-[acyl-carrier protein] (n-C16:1) → 1-hexadec-9-enoyl-sn-glycerol 3-phosphate + acyl carrier protein in the cytosol. glycerol-3-phosphate acyltransferase (C16:1) (EC 2.3.1.15), encoded by TW14425_RS0114505 or (TW14425_RS0103295 and TW14425_RS0110105).
- 1-hexadec-9-enoyl-sn-glycerol 3-phosphate + cis-hexadec-9-enoyl-[acyl-carrier protein] (n-C16:1) → acyl carrier protein + 1,2-dihexadec-9-enoyl-sn-glycerol 3-phosphate in the cytosol. 1-hexadec-7-enoyl-sn-glycerol 3-phosphate O-acyltransferase (n-C16:1) (EC 2.3.1.51), encoded by TW14425_RS0110335.
- CTP + H+ + 1,2-dihexadec-9-enoyl-sn-glycerol 3-phosphate → CDP-1,2-dihexadec-9-enoylglycerol + Diphosphate in the cytosol. CDP-diacylglycerol synthetase (n-C16:1) (EC 2.7.7.41), encoded by TW14425_RS0101650 or TW14425_RS0119015.
- CDP-1,2-dihexadec-9-enoylglycerol + H2O → CMP + 2 H+ + 1,2-dihexadec-9-enoyl-sn-glycerol 3-phosphate in the cytosol. CDP-Diacylglycerol pyrophostatase (n-C16:1) (EC 3.6.1.26), encoded by TW14425_RS0100700.
- CDP-1,2-dihexadec-9-enoylglycerol + Glycerol 3-phosphate → CMP + H+ + Phosphatidylglycerophosphate (dihexadec-9-enoyl, n-C16:1) in the cytosol. Phosphatidylglycerol synthase (n-C16:1) (EC 2.7.8.5), encoded by TW14425_RS0101655 or TW14425_RS0122060.
- H2O + Phosphatidylglycerophosphate (dihexadec-9-enoyl, n-C16:1) → Phosphatidylglycerol (dihexadec-9-enoyl, n-C16:1) + phosphate in the cytosol. phosphatidylglycerol phosphate phosphatase (n-C16:1) (EC 3.1.3.27), encoded by TW14425_RS0108210 or TW14425_RS0102155.
- CDP-1,2-dihexadec-9-enoylglycerol + L-serine → CMP + H+ + phosphatidylserine (dihexadec-9-enoyl, n-C16:1) in the cytosol. Phosphatidylserine syntase (n-C16:1) (EC 2.7.8.8), encoded by TW14425_RS0122695.
- H+ + phosphatidylserine (dihexadec-9-enoyl, n-C16:1) → CO2 + phosphatidylethanolamine (dihexadec-9enoyl, n-C16:1) in the cytosol. Phosphatidylserine decarboxylase (n-C16:1) (EC 4.1.1.65), encoded by TW14425_RS0111875.
- 1-hexadec-9-enoyl-sn-glycerol 3-phosphate + H2O → Glycerol 3-phosphate + H+ + Hexadecenoate (n-C16:1) in the cytosol. Lysophospholipase L1 (2-acylglycerophosphotidate, n-C16:1) (EC 3.1.1.5), encoded by TW14425_RS0122210.
- Glycerol 3-phosphate + Octadecanoyl-ACP (n-C18:0ACP) → 1-octadecanoyl-sn-glycerol 3-phosphate + acyl carrier protein in the cytosol. glycerol-3-phosphate acyltransferase (C18:0) (EC 2.3.1.15), encoded by TW14425_RS0114505 or (TW14425_RS0110105 and TW14425_RS0103295).
- 1-octadecanoyl-sn-glycerol 3-phosphate + Stearoyl-CoA (n-C18:0CoA) → CoA + 1,2-dioctadecanoyl-sn-glycerol 3-phosphate in the cytosol. stearoyl-1-acylglycerol-3-phosphate O-acyltransferase (EC 2.3.1.51), encoded by TW14425_RS0110335.
- CTP + H+ + 1,2-dioctadecanoyl-sn-glycerol 3-phosphate → CDP-1,2-dioctadecanoylglycerol + Diphosphate in the cytosol. CDP-diacylglycerol synthetase (n-C18:0) (EC 2.7.7.41), encoded by TW14425_RS0101650 or TW14425_RS0119015.
- CDP-1,2-dioctadecanoylglycerol + H2O → CMP + 2 H+ + 1,2-dioctadecanoyl-sn-glycerol 3-phosphate in the cytosol. CDP-Diacylglycerol pyrophostatase (n-C18:0) (EC 3.6.1.26), encoded by TW14425_RS0100700.
- CDP-1,2-dioctadecanoylglycerol + Glycerol 3-phosphate → CMP + H+ + Phosphatidylglycerophosphate (dioctadecanoyl, n-C18:0) in the cytosol. Phosphatidylglycerol synthase (n-C18:0) (EC 2.7.8.5), encoded by TW14425_RS0101655 or TW14425_RS0122060.
- H2O + Phosphatidylglycerophosphate (dioctadecanoyl, n-C18:0) → Phosphatidylglycerol (dioctadecanoyl, n-C18:0) + phosphate in the cytosol. phosphatidylglycerol phosphate phosphatase (n-C18:0) (EC 3.1.3.27), encoded by TW14425_RS0108210 or TW14425_RS0102155.
- CDP-1,2-dioctadecanoylglycerol + L-serine → CMP + H+ + phosphatidylserine (dioctadecanoyl, n-C18:0) in the cytosol. Phosphatidylserine syntase (n-C18:0) (EC 2.7.8.8), encoded by TW14425_RS0122695.
- H+ + phosphatidylserine (dioctadecanoyl, n-C18:0) → CO2 + phosphatidylethanolamine (dioctadecanoyl, n-C18:0) in the cytosol. Phosphatidylserine decarboxylase (n-C18:0) (EC 4.1.1.65), encoded by TW14425_RS0111875.
- 1-octadecanoyl-sn-glycerol 3-phosphate + Octadecanoyl-ACP (n-C18:0ACP) → acyl carrier protein + 1,2-dioctadecanoyl-sn-glycerol 3-phosphate in the cytosol. 1-octadecanoyl-sn-glycerol 3-phosphate O-acyltransferase (n-C18:0) (EC 2.3.1.51), encoded by TW14425_RS0110335.
- 1-octadecanoyl-sn-glycerol 3-phosphate + H2O → Glycerol 3-phosphate + H+ + octadecanoate (n-C18:0) in the cytosol. Lysophospholipase L1 (2-acylglycerophosphotidate, n-C18:0) (EC 3.1.1.5), encoded by TW14425_RS0122210.
- Glycerol 3-phosphate + cis-octadec-11-enoyl-[acyl-carrier protein] (n-C18:1) → 1-octadec-11-enoyl-sn-glycerol 3-phosphate + acyl carrier protein in the cytosol. glycerol-3-phosphate acyltransferase (C18:1) (EC 2.3.1.15), encoded by TW14425_RS0114505 or (TW14425_RS0103295 and TW14425_RS0110105).
- 1-octadec-11-enoyl-sn-glycerol 3-phosphate + cis-octadec-11-enoyl-[acyl-carrier protein] (n-C18:1) → acyl carrier protein + 1,2-dioctadec-11-enoyl-sn-glycerol 3-phosphate in the cytosol. 1-octadec-7-enoyl-sn-glycerol 3-phosphate O-acyltransferase (n-C18:1) (EC 2.3.1.51), encoded by TW14425_RS0110335.
- CTP + H+ + 1,2-dioctadec-11-enoyl-sn-glycerol 3-phosphate → CDP-1,2-dioctadec-11-enoylglycerol + Diphosphate in the cytosol. CDP-diacylglycerol synthetase (n-C18:1) (EC 2.7.7.41), encoded by TW14425_RS0119015 or TW14425_RS0101650.
- CDP-1,2-dioctadec-11-enoylglycerol + H2O → CMP + 2 H+ + 1,2-dioctadec-11-enoyl-sn-glycerol 3-phosphate in the cytosol. CDP-Diacylglycerol pyrophostatase (n-C18:1) (EC 3.6.1.26), encoded by TW14425_RS0100700.
- CDP-1,2-dioctadec-11-enoylglycerol + Glycerol 3-phosphate → CMP + H+ + Phosphatidylglycerophosphate (dioctadec-11-enoyl, n-C18:1) in the cytosol. Phosphatidylglycerol synthase (n-C18:1) (EC 2.7.8.5), encoded by TW14425_RS0122060 or TW14425_RS0101655.
- H2O + Phosphatidylglycerophosphate (dioctadec-11-enoyl, n-C18:1) → Phosphatidylglycerol (dioctadec-11-enoyl, n-C18:1) + phosphate in the cytosol. phosphatidylglycerol phosphate phosphatase (n-C18:1) (EC 3.1.3.27), encoded by TW14425_RS0108210 or TW14425_RS0102155.
- CDP-1,2-dioctadec-11-enoylglycerol + L-serine → CMP + H+ + phosphatidylserine (dioctadec-11-enoyl, n-C18:1) in the cytosol. Phosphatidylserine syntase (n-C18:1) (EC 2.7.8.8), encoded by TW14425_RS0122695.
- H+ + phosphatidylserine (dioctadec-11-enoyl, n-C18:1) → CO2 + phosphatidylethanolamine (dioctadec-11-enoyl, n-C18:1) in the cytosol. Phosphatidylserine decarboxylase (n-C18:1) (EC 4.1.1.65), encoded by TW14425_RS0111875.
- 1-octadec-11-enoyl-sn-glycerol 3-phosphate + H2O → Glycerol 3-phosphate + H+ + octadecenoate (n-C18:1) in the cytosol. Lysophospholipase L1 (2-acylglycerophosphotidate, n-C18:1) (EC 3.1.1.5), encoded by TW14425_RS0122210.
- fa4coa,Anteiso-C15:0 CoA Anteisopentadecanoyl-CoA + Glycerol 3-phosphate + H+ → 1-anteisopentadecanoyl-sn-glycerol 3-phosphate (12-methyl-tetradecanoyl, anteiso-C15) + CoA in the cytosol. anteisopentadecanoyl-glycerol-3-phosphate O-acyltransferase (EC 2.3.1.15), encoded by TW14425_RS0114505 or (TW14425_RS0103295 and TW14425_RS0110105).
- 1-anteisopentadecanoyl-sn-glycerol 3-phosphate (12-methyl-tetradecanoyl, anteiso-C15) + fa4coa,Anteiso-C15:0 CoA Anteisopentadecanoyl-CoA → CoA + H+ + 1,2-dianteisopentadecanoyl-sn-glycerol 3-phosphate (12-methyl-tetradecanoyl, anteiso-C15) in the cytosol. anteisopentadecanoyl-1-acylglycerol-3-phosphate O-acyltransferase (EC 2.3.1.51), encoded by TW14425_RS0110335.
- CTP + H+ + 1,2-dianteisopentadecanoyl-sn-glycerol 3-phosphate (12-methyl-tetradecanoyl, anteiso-C15) → CDP-1,2-dianteisopentadecanoylglycerol (12-methyl-tetradecanoyl, anteiso-C15) + Diphosphate in the cytosol. anteisopentadecanoyl-phosphatidate cytidylyltransferase (EC 2.7.7.41), encoded by TW14425_RS0101650 or TW14425_RS0119015.
- CDP-1,2-dianteisopentadecanoylglycerol (12-methyl-tetradecanoyl, anteiso-C15) + Glycerol 3-phosphate → CMP + H+ + Phosphatidylglycerophosphate (12-methyl-tetradecanoyl, anteiso-C15) in the cytosol. anteisopentadecanoyl-CDPdiacylglycerolsn-glycerol-3-phosphate 3-phosphatidyltransferase (EC 2.7.8.5), encoded by TW14425_RS0101655 or TW14425_RS0122060.
- H2O + Phosphatidylglycerophosphate (12-methyl-tetradecanoyl, anteiso-C15) → Phosphatidylglycerol (12-methyl-tetradecanoyl, anteiso-C15) + phosphate in the cytosol. anteisopentadecanoyl-Phosphatidylglycerophosphate phosphohydrolase (EC 3.1.3.27), encoded by TW14425_RS0108210 or TW14425_RS0102155.
- CDP-1,2-dianteisopentadecanoylglycerol (12-methyl-tetradecanoyl, anteiso-C15) + L-serine → CMP + H+ + Phosphatidylserine (12-methyl-tetradecanoyl, anteiso-C15) in the cytosol. anteisopentadecanoyl-CDPdiacylglycerol-serine O-phosphatidyltransferase (EC 2.7.8.8), encoded by TW14425_RS0122695.
- H+ + Phosphatidylserine (12-methyl-tetradecanoyl, anteiso-C15) → CO2 + Phosphatidylethanolamine (12-methyl-tetradecanoyl, anteiso-C15) in the cytosol. anteisopentadecanoyl-phosphatidylserine decarboxylase (EC 4.1.1.65), encoded by TW14425_RS0111875.
- fa12coa,Anteiso-C17:0 CoA Anteisoheptadecanoyl-CoA + Glycerol 3-phosphate → 1-anteisoheptadecanoyl-sn-glycerol 3-phosphate (14-methyl-hexadecanoyl, anteiso-C17) + CoA in the cytosol. anteisoheptadecanoyl-glycerol-3-phosphate O-acyltransferase (EC 2.3.1.15), encoded by TW14425_RS0114505 or (TW14425_RS0103295 and TW14425_RS0110105).
- 1-anteisoheptadecanoyl-sn-glycerol 3-phosphate (14-methyl-hexadecanoyl, anteiso-C17) + fa12coa,Anteiso-C17:0 CoA Anteisoheptadecanoyl-CoA → CoA + 1,2-dianteisoheptadecanoyl-sn-glycerol 3-phosphate (14-methyl-hexadecanoyl, anteiso-C17) in the cytosol. anteisoheptadecanoyl-1-acylglycerol-3-phosphate O-acyltransferase (EC 2.3.1.51), encoded by TW14425_RS0110335.
- CTP + H+ + 1,2-dianteisoheptadecanoyl-sn-glycerol 3-phosphate (14-methyl-hexadecanoyl, anteiso-C17) → CDP-1,2-dianteisoheptadecanoylglycerol (14-methyl-hexadecanoyl, anteiso-C17) + Diphosphate in the cytosol. anteisoheptadecanoyl-phosphatidate cytidylyltransferase (EC 2.7.7.41), encoded by TW14425_RS0101650 or TW14425_RS0119015.